CBE_2026 (Harry-Pollitt/cbe_draft_gem): Transport, glyoxysome
Organism: an organism or community that the file does not name
1 reaction.
The model file names no subsystems; reactions are grouped by the subsystem or pathway that their identifiers have in BiGG, VMH, KEGG or MetaCyc, so a group may be only a fragment of its pathway.

Boundary reactions, extracellular space, leaves the system: 2-Phosphoglycolate.